Pathway: Styrene degradation - Streptococcus suis S735 (serotype 2)
KEGG pathway sup00643
Organism: Streptococcus suis S735 (serotype 2) (Prokaryotes > Bacteria > Bacilli > Streptococcus)
Projected from a reference pathway through KEGG orthologs, so not all of it need apply to this organism.
Class: Metabolism > Xenobiotics biodegradation and metabolism

## Reactions
  Acrylamide => Acrylic acid. Acrylic acid + Ammonia <=> Acrylamide + H2O (R05551, EC 3.5.1.4). Catalysed by amidase: YYK_01330.
  2-Phenylacetamide => Phenylacetic acid. 2-Phenylacetamide + H2O <=> Phenylacetic acid + Ammonia (R02540, EC 3.5.1.4). Catalysed by amidase: YYK_01330.
